One subsystem of Path2Models BMID000000142514, a genome-scale metabolic model of Corynebacterium pseudotuberculosis 267: 1 reaction and 2 genes.
The model assigns no subsystems; reactions are grouped by the KEGG pathway of their KEGG reaction, so a group may be only a fragment of its pathway. Arrows are two-way because the pipeline did not curate directions.

1. Acetyl-CoA:carbon-dioxide ligase (ADP-forming), EC 6.4.1.2
   H(+) + malonyl-CoA(5-) + ADP + phosphate ⇌ acetyl-CoA(4-) + ATP + bicarbonate  (intracellular)
   Genes: Cp267_0634 or Cp267_0497
   KEGG R00742

Subsystem: Tetracycline biosynthesis